One subsystem of 1717.381 (emmamglass/ProbioticsAndWomensHealth), a genome-scale metabolic model of Corynebacterium diphtheriae: 5 reactions and 11 genes.
The model file names no subsystems; reactions are grouped by the subsystem or pathway that their identifiers have in BiGG, VMH, KEGG or MetaCyc, so a group may be only a fragment of its pathway.
Gene identifiers with a prefix, such as cde:CDHC02_0740, appear to be sequence matches in KEGG and can belong to other species.

- H2O + 3-phosphoadenylylsulfate -> Phosphate + APS in the cytosol. 3'-Phospho-5'-Adenylyl Sulfate 3'-Phosphohydrolase (EC 3.1.3.7), encoded by cde:CDHC02_0740 or cdr:CDHC03_1396 or cdip:ERS451417_01500.
- HCN + H2S2O3 <-> Thiocyanate + Sulfite + H+ in the cytosol. thiosulfate:cyanide sulfurtranserase (EC 2.8.1.1), encoded by cdi:DIP1270 or cdd:CDCE8392_1174 or cdw:CDPW8_0650 or bri:FDF13_08965 or cdi:DIP2099.
- Alkanesulfonate + O2 + FMNH2 <-> H2O + FMN + Sulfite + RCHO in the cytosol. alkanesulfonate, reduced-FMN:oxygen oxidoreductase (EC 1.14.14.5), encoded by cdv:CDVA01_1320.
- 6 H+ + Sulfite + 6 Reducedferredoxin <-> 3 H2O + H2S + 6 Oxidizedferredoxin in the cytosol. Sulfite Reductase (Ferredoxin) (EC 1.8.7.1), encoded by pmx:PERMA_0517.
- Decylubiquinone + 2 H2S2O3 <-> Decylubiquinol + Tetrathionate in the cytosol. thiosulfate:6-decylubiquinone oxidoreductase (EC 1.8.5.2), encoded by alp:LPB137_09260.

Subsystem: Sulfur metabolism